A KEGG organism pathway
Organism: Enterobacter cloacae subsp. cloacae ATCC 13047 (Prokaryotes > Bacteria > Enterobacteria > Enterobacter)
Genes are placed on KEGG's reference pathway by orthology. The organism may not use every step.

[Genes]
rpoB (ECL_00245): DNA-directed RNA polymerase subunit beta [K03043; EC 2.7.7.6]
rpoC (ECL_00246): DNA-directed RNA polymerase subunit beta' [K03046; EC 2.7.7.6]
ECL_04672: DNA-directed RNA polymerase subunit alpha [K03040; EC 2.7.7.6]
ECL_00112: DNA-directed RNA polymerase subunit omega [K03060; EC 2.7.7.6]

The pathway described above: RNA polymerase - Enterobacter cloacae subsp. cloacae ATCC 13047
KEGG pathway enc03020
Class: Genetic Information Processing > Transcription
